BF_BR (itsamit/BovineGut): Riboflavin metabolism
Organism: an organism or community that the file does not name
12 reactions and 8 genes.
The model file names no subsystems; reactions are grouped by the subsystem or pathway that their identifiers have in BiGG, VMH, KEGG or MetaCyc, so a group may be only a fragment of its pathway.

1. ATP:riboflavin 5'-phosphotransferase, EC 2.7.1.26
   ATP + Riboflavin <-> FMN + ADP + H+  (c0br)
   Genes: (fig|6666666.1104739.peg.915) and (fig|6666666.1104739.peg.915)

2. ATP:FMN adenylyltransferase, EC 2.7.7.2
   ATP + FMN -> PPi + FAD  (c0br)
   Genes: (fig|6666666.1104739.peg.915) and (fig|6666666.1104739.peg.915)

3. 2 5 Diamino 6 hydroxy 4 5 phosphoribosylamino pyrimidine 2 aminohydrolase, EC 3.5.4.26
   2,5-Diamino-6-(5'-phosphoribosylamino)-4-pyrimidineone + H2O + H+ -> 5-Amino-6--5-phosphoribosylaminouracil + NH3  (c0br)
   Genes: ((fig|6666666.1104739.peg.857) and unknown gene) or fig|6666666.1104739.peg.1575

4. D ribulose 5 phosphate formate lyase L 3 4 dihydroxybutan 2 one 4 phosphate forming, EC 4.1.99.12
   D-Ribulose5-phosphate -> Formate + 3-4-dihydroxy-2-butanone4-phosphate + H+  (c0bf)
   Genes: (fig|6666666.1032887.peg.4036) and (fig|6666666.1032887.peg.4036)

5. 5 amino 6 D ribitylaminouracil butanedionetransferase, EC 2.5.1.78
   4--1-D-Ribitylamino-5-aminouracil + 3-4-dihydroxy-2-butanone4-phosphate <-> 6-7-Dimethyl-8--1-D-ribityllumazine + 2 H2O + Phosphate + H+  (c0bf)
   Genes: fig|6666666.1032887.peg.4037

6. 6 7 Dimethyl 8 1 D ribityllumazine 6 7 dimethyl 8 1 D ribityllumazine 2 3 butanediyltransferase, EC 2.5.1.9
   H+ + 2 6-7-Dimethyl-8--1-D-ribityllumazine -> Riboflavin + 4--1-D-Ribitylamino-5-aminouracil  (c0bf)
   Genes: fig|6666666.1032887.peg.4035

7. ATP:riboflavin 5'-phosphotransferase, EC 2.7.1.26
   ATP + Riboflavin <-> FMN + ADP + H+  (c0bf)
   Genes: (fig|6666666.1032887.peg.3353) and (fig|6666666.1032887.peg.3353)

8. ATP:FMN adenylyltransferase, EC 2.7.7.2
   ATP + FMN -> PPi + FAD  (c0bf)
   Genes: (fig|6666666.1032887.peg.3353) and (fig|6666666.1032887.peg.3353)

9. pyrimidine phosphatase, EC 3.1.3.-, 3.1.3.104
   H2O + 5-Amino-6--5-phosphoribitylaminouracil <-> Phosphate + 4--1-D-Ribitylamino-5-aminouracil  (c0bf)

10. GTP 7 8 8 9 dihydrolase diphosphate forming, EC 3.5.4.25
   3 H2O + GTP -> 2,5-Diamino-6-(5'-phosphoribosylamino)-4-pyrimidineone + PPi + Formate + 3 H+  (c0bf)
   Genes: fig|6666666.1032887.peg.4036

11. 2 5 Diamino 6 hydroxy 4 5 phosphoribosylamino pyrimidine 2 aminohydrolase, EC 3.5.4.26
   H2O + H+ + 2,5-Diamino-6-(5'-phosphoribosylamino)-4-pyrimidineone -> 5-Amino-6--5-phosphoribosylaminouracil + NH3  (c0bf)
   Genes: (fig|6666666.1032887.peg.4034) and (fig|6666666.1032887.peg.4034)

12. 5-amino-6-(5-phosphoribitylamino)uracil:NADP+ 1'-oxidoreductase, EC 1.1.1.193
   5-Amino-6--5-phosphoribitylaminouracil + NADP <-> NADPH + H+ + 5-Amino-6--5-phosphoribosylaminouracil  (c0bf)
   Genes: fig|6666666.1032887.peg.4034 or fig|6666666.1032887.peg.4034

Genes: fig|6666666.1104739.peg.915, fig|6666666.1104739.peg.857, fig|6666666.1104739.peg.1575, fig|6666666.1032887.peg.4036, fig|6666666.1032887.peg.3353, fig|6666666.1032887.peg.4037, fig|6666666.1032887.peg.4035, fig|6666666.1032887.peg.4034